One subsystem of EMBL GEMs Veillonella seminalis ACS 216 V Col6b, a genome-scale metabolic model of Veillonella seminalis ACS 216 V Col6b: 12 reactions and 11 genes.
The model file names no subsystems; reactions are grouped by the subsystem or pathway that their identifiers have in BiGG, VMH, KEGG or MetaCyc, so a group may be only a fragment of its pathway.

reaction | equation | compartment | EC | gene rule | PMID
Glucose 6-phosphate dehydrogenase | D-Glucose 6-phosphate + Nicotinamide adenine dinucleotide phosphate ⇌ 6-phospho-D-glucono-1,5-lactone + H+ + Nicotinamide adenine dinucleotide phosphate - reduced | cytosol | 1.1.1.49 | WP_006555787.1 | -
6-phosphogluconolactonase | 6-phospho-D-glucono-1,5-lactone + H2O → 6-Phospho-D-gluconate + H+ | cytosol | 3.1.1.31 | WP_006555788.1 or EO126_RS06715 [WP_006555904_1] | -
Phosphogluconate dehydrogenase | 6-Phospho-D-gluconate + Nicotinamide adenine dinucleotide phosphate → CO2 + Nicotinamide adenine dinucleotide phosphate - reduced + D-Ribulose 5-phosphate | cytosol | 1.1.1.44 | WP_006556345.1 | -
Ribulose 5-phosphate 3-epimerase | D-Ribulose 5-phosphate ⇌ D-Xylulose 5-phosphate | cytosol | 5.1.3.1 | WP_006556797.1 | -
Transketolase | Alpha-D-Ribose 5-phosphate + D-Xylulose 5-phosphate ⇌ Glyceraldehyde 3-phosphate + Sedoheptulose 7-phosphate | cytosol | 2.2.1.1 | EO126_RS04485 [WP_006556848_1] and EO126_RS04480 [WP_006556849_1] | -
Transaldolase | Glyceraldehyde 3-phosphate + Sedoheptulose 7-phosphate ⇌ D-Erythrose 4-phosphate + D-Fructose 6-phosphate | cytosol | 2.2.1.2 | WP_006556390.1 | -
Transketolase | D-Erythrose 4-phosphate + D-Xylulose 5-phosphate ⇌ D-Fructose 6-phosphate + Glyceraldehyde 3-phosphate | cytosol | 2.2.1.1 | EO126_RS04485 [WP_006556848_1] and EO126_RS04480 [WP_006556849_1] | -
Phosphofructokinase (s7p) | ATP + Sedoheptulose 7-phosphate → ADP + H+ + Sedoheptulose 1,7-bisphosphate | cytosol | 2.7.1.11 | pfkA [WP_006556528_1] | -
Sedoheptulose-bisphosphatase | H2O + Sedoheptulose 1,7-bisphosphate → Phosphate + Sedoheptulose 7-phosphate | cytosol | 3.1.3.37 | glpX [WP_006556391_1] | -
Ribose-5-phosphate isomerase | Alpha-D-Ribose 5-phosphate ⇌ D-Ribulose 5-phosphate | cytosol | 5.3.1.6 | rpiB [WP_006554923_1] | -
Glucose 6 phosphate isomerase | D-Glucose 6-phosphate ⇌ Beta D glucose 6 phosphate | cytosol | 5.3.1.9 | - | -
Beta-D-Glucose-6-phosphate NADP+ 1-oxoreductase | Nicotinamide adenine dinucleotide phosphate + Beta D glucose 6 phosphate → 6-phospho-D-glucono-1,5-lactone + H+ + Nicotinamide adenine dinucleotide phosphate - reduced | cytosol | 1.1.1.49 | WP_006555787.1 | -

Subsystem: Pentose phosphate pathway